One subsystem of AGORA2 Escherichia coli STEC MHI813, a genome-scale metabolic model of Escherichia coli STEC MHI813, version 2.01: 18 reactions and 17 genes.

1. L-aspartate oxidase, EC 1.4.3.16
   L-aspartate + H2O + O2 → Hydrogen peroxide + Ammonium + Oxaloacetate  (cytosol)
   Genes: BD16_RS10365
   MetaNetX MNXR81763

2. L-aspartate oxidase, EC 1.4.3.16
   L-aspartate + Fumarate → H+ + Iminoaspartate + Succinate  (cytosol)

3. quinolinate synthase, EC 4.1.99.-
   Dihydroxyacetone phosphate + Iminoaspartate → 2 H2O + phosphate + quinolinate(2-)  (cytosol)
   Genes: 754089.3.625.peg
   MetaNetX MNXR84092

4. Nicotinate-Nucleotide Diphosphorylase (Carboxylating), EC 2.4.2.19
   2 H+ + 5-Phospho-alpha-D-ribose 1-diphosphate + quinolinate(2-) → CO2 + Nicotinate D-ribonucleotide + Diphosphate  (cytosol)
   Genes: 754089.3.4917.peg
   Rhea 12736; KEGG R03348; MetaNetX MNXR101980

5. Nicotinate-Nucleotide Adenylyltransferase, EC 2.7.7.1, 2.7.7.18
   ATP + H+ + Nicotinate D-ribonucleotide → Deamino-NAD+ + Diphosphate  (cytosol)
   Genes: 754089.3.519.peg
   Rhea 22863; KEGG R03005; MetaNetX MNXR101978

6. NAD synthase (nh3), EC 6.3.1.5, 6.3.5.1
   ATP + Deamino-NAD+ + Ammonium → AMP + H+ + NAD+ + Diphosphate  (cytosol)
   Genes: 754089.3.1832.peg
   Rhea 21191; KEGG R00189; MetaNetX MNXR101897

7. Nicotinate-nucleotide dimethylbenzimidazole phosphoribosyltransferase, EC 2.4.2.21
   5,6-Dimethylbenzimidazole + Nicotinate D-ribonucleotide → N1-(5-Phospho-alpha-D-ribosyl)-5,6-dimethylbenzimidazole + H+ + Nicotinate  (cytosol)
   Genes: BD16_RS13415
   MetaNetX MNXR3837

8. NAPRTase, EC 2.4.2.11
   H+ + Nicotinate + 5-Phospho-alpha-D-ribose 1-diphosphate → Nicotinate D-ribonucleotide + Diphosphate  (cytosol)
   Genes: BD16_RS19380
   MetaNetX MNXR101910

9. Nicotinate D-Ribonucleotide Phosphohydrolase, EC 3.1.3.-, 3.1.3.5
   H2O + Nicotinate D-ribonucleotide → Nicotinate D-ribonucleoside + phosphate  (cytosol)
   Genes: BD16_RS01580 or BD16_RS21500
   Rhea 30938; KEGG R03346; MetaNetX MNXR102027

10. nucleotide phosphatase, EC 2.4.2.1
   H+ + Nicotinate + alpha-D-Ribose 1-phosphate ⇌ Nicotinate D-ribonucleoside + phosphate  (cytosol)
   Genes: BD16_RS01085
   MetaNetX MNXR3856

11. L-aspartate oxidase, EC 1.4.3.16
   L-aspartate + O2 → Hydrogen peroxide + H+ + Iminoaspartate  (cytosol)
   Genes: 754089.3.2806.peg
   MetaNetX MNXR81767

12. NAD Kinase, EC 2.7.1.23
   ATP + NAD+ → ADP + H+ + NADP+  (cytosol)
   Genes: BD16_RS04320
   Rhea 18632; KEGG R00104; MetaNetX MNXR101882

13. NAD kinase (dTTP), EC 2.7.1.23
   dTTP + NAD+ → dTDP + H+ + NADP+  (cytosol)
   Genes: BD16_RS04320
   MetaNetX MNXR94325

14. nicotinamide-nucleotide adenylyltransferase, EC 2.7.7.1, 2.7.7.18
   ATP + H+ + NMN → NAD+ + Diphosphate  (cytosol)
   Genes: BD16_RS01055
   Rhea 21363; KEGG R00137; MetaNetX MNXR95841

15. NMN phosphatase, EC 3.1.3.2
   ADP + H+ + NMN → ATP + N-Ribosylnicotinamide  (cytosol)
   Genes: BD16_RS01055
   MetaNetX MNXR4644

16. Purine-Nucleoside Phosphorylase, EC 2.4.2.-, 2.4.2.1
   phosphate + N-Ribosylnicotinamide ⇌ H+ + Nicotinamide + alpha-D-Ribose 1-phosphate  (cytosol)
   Genes: BD16_RS01085
   KEGG R02294; MetaNetX MNXR103048

17. nicotinamidase, EC 3.5.1.19
   H2O + Nicotinamide → Nicotinate + Ammonium  (cytosol)
   Genes: BD16_RS14700
   MetaNetX MNXR83458

18. NAD(P) transhydrogenase (B-specific), EC 1.6.1.1
   NAD+ + NADPH ⇌ NADH + NADP+  (cytosol)
   Genes: BD16_RS03160 or BD16_RS15740 or BD16_RS15745
   MetaNetX MNXR3771

Genes: BD16_RS10365, 754089.3.2806.peg, BD16_RS04320, 754089.3.1832.peg, BD16_RS19380, BD16_RS01055, BD16_RS14700, 754089.3.519.peg, BD16_RS13415, 754089.3.4917.peg, BD16_RS01085, BD16_RS01580, BD16_RS21500, 754089.3.625.peg, BD16_RS03160, BD16_RS15740, BD16_RS15745

Subsystem: NAD metabolism